# Cardiolipin Biosynthesis CL(i-13:0/14:0/i-18:0/18:2(9Z,11Z)) (SMP0677589)

Organism: Rattus norvegicus
Category: Metabolite Pathway / Metabolic
Propagated by homology from SMP0231585

## Description
Cardiolipin (CL) is an important component of the inner mitochondrial membrane where it constitutes about 20% of the total lipid composition. It is essential for the optimal function of numerous enzymes that are involved in mitochondrial energy metabolism (Wikipedia). Cardiolipin biosynthesis occurs mainly in the mitochondria, but there also exists an alternative synthesis route for CDP-diacylglycerol that takes place in the endoplasmic reticulum. This second route may supplement this pathway. All membrane-localized enzymes are coloured dark green in the image. First, dihydroxyacetone phosphate (or glycerone phosphate) from glycolysis is used by the cytosolic enzyme glycerol-3-phosphate dehydrogenase [NAD(+)] to synthesize sn-glycerol 3-phosphate. Second, the mitochondrial outer membrane enzyme glycerol-3-phosphate acyltransferase esterifies an acyl-group to the sn-1 position of sn-glycerol 3-phosphate to form 1-acyl-sn-glycerol 3-phosphate (lysophosphatidic acid or LPA). Third, the enzyme 1-acyl-sn-glycerol-3-phosphate acyltransferase converts LPA into phosphatidic acid (PA or 1,2-diacyl-sn-glycerol 3-phosphate) by esterifying an acyl-group to the sn-2 position of the glycerol backbone. PA is then transferred to the inner mitochondrial membrane to continue cardiolipin synthesis. Fourth, magnesium-dependent phosphatidate cytidylyltransferase catalyzes the conversion of PA into CDP-diacylglycerol. Fifth, CDP-diacylglycerol--glycerol-3-phosphate 3-phosphatidyltransferase synthesizes phosphatidylglycerophosphate (PGP). Sixth, phosphatidylglycerophosphatase and protein-tyrosine phosphatase dephosphorylates PGP to form phosphatidylglycerol (PG). Last, cardiolipin synthase catalyzes the synthesis of cardiolipin by transferring a phosphatidyl group from a second CDP-diacylglycerol to PG. It requires a divalent metal cation cofactor.

## References
PMID 15057822, PMID 22673903, PMID 15489334, PMID 15632090